EMBL GEMs Peptoniphilus grossensis ph5: Glycine and Serine Metabolism
Organism: Peptoniphilus grossensis ph5
6 reactions and 9 genes.
The model file names no subsystems; reactions are grouped by the subsystem or pathway that their identifiers have in BiGG, VMH, KEGG or MetaCyc, so a group may be only a fragment of its pathway.

1. Alanine glyoxylate aminotransferase  irreversible, EC 2.6.1.44
   L-Alanine + Glyoxylate ⇌ Glycine + Pyruvate  (cytosol)

2. Glycerate kinase, EC 2.7.1.31
   ATP + (R)-Glycerate → D-Glycerate 2-phosphate + ADP + H+  (cytosol)

3. Phosphoglycerate dehydrogenase, EC 1.1.1.95
   3-Phospho-D-glycerate + NAD+ → 3-Phosphohydroxypyruvate + H+ + NADH  (cytosol)
   Genes: HGPG_RS04815 or HGPG_RS08055

4. Phosphoserine transaminase, EC 2.6.1.52
   3-Phosphohydroxypyruvate + L-Glutamate → 2-Oxoglutarate + O-Phospho-L-serine  (cytosol)
   Genes: HGPG_RS02655

5. Phosphoserine phosphatase (L-serine), EC 3.1.3.3
   H2O + O-Phospho-L-serine → Phosphate + L-Serine  (cytosol)
   Genes: HGPG_RS04785 or HGPG_RS06675

6. L-serine deaminase, EC 4.3.1.19
   L-Serine → Ammonium + Pyruvate  (cytosol)
   Genes: HGPG_RS04970 or ilvA or (sdaAA and sdaAB)